Galactose metabolism in Liquorilactobacillus ghanensis DSM 18630
Subsystem of Lactobacillus ghanensis DSM 18630 (Tjmoutinho/Lactobacillus), a genome-scale metabolic model of Liquorilactobacillus ghanensis DSM 18630. It holds 19 reactions and 14 genes.
The model file names no subsystems; reactions are grouped by the subsystem or pathway that their identifiers have in BiGG, VMH, KEGG or MetaCyc, so a group may be only a fragment of its pathway.

- H2O + Galactinol <-> Galactose + L-Inositol in the cytosol. 3-O-alpha-D-Galactosyl-1D-myo-inositol galactohydrolase (EC 3.2.1.22), encoded by 1423750_._3_._peg_._1347.
- H2O + Epimelibiose <-> Galactose + D-Mannose in the cytosol. Epimelibiose galactohydrolase (EC 3.2.1.22), encoded by 1423750_._3_._peg_._1347.
- H2O + Melibiose <-> D-Glucose + Galactose in the cytosol. melibiose galactohydrolase (EC 3.2.1.22), encoded by 1423750_._3_._peg_._1347.
- H2O + Galactosylglycerol <-> Glycerol + Galactose in the cytosol. Galactosylglycerol galactohydrolase (EC 3.2.1.22), encoded by 1423750_._3_._peg_._1347.
- ATP + Galactose <-> ADP + H+ + D-Galactose 1-phosphate in the cytosol. ATP:D-galactose 1-phosphotransferase (EC 2.7.1.6), encoded by 1423750_._3_._peg_._491.
- UTP + D-Galactose 1-phosphate <-> PPi + UDP-galactose in the cytosol. UTP:alpha-D-galactose-1-phosphate uridylyltransferase (EC 2.7.7.10), encoded by 1423750_._3_._peg_._1028 or 1423750_._3_._peg_._490.
- UDP-glucose <-> UDP-galactose in the cytosol. UDPglucose 4-epimerase (EC 5.1.3.2), encoded by 1423750_._3_._peg_._488.
- UDP-galactose <-> UDP-D-galacto-1,4-furanose in the cytosol. UDP-D-galactopyranose furanomutase (EC 5.4.99.9), encoded by 1423750_._3_._peg_._1387.
- H2O + Melibiitol <-> Galactose + Sorbitol in the cytosol. Melibiitol galactohydrolase (EC 3.2.1.22), encoded by 1423750_._3_._peg_._1347.
- 6-Phospho-D-galactose <-> D-Tagatose 6-phosphate in the cytosol. D-Galactose 6-phosphate ketol-isomerase (EC 5.3.1.26), encoded by 1423750_._3_._peg_._482 or 1423750_._3_._peg_._481.
- UTP + D-Tagatose 6-phosphate <-> UDP + H+ + D-Tagatose 1,6-biphosphate in the cytosol. UTP:D-Tagatose 6-phosphate 1-phosphotransferase (EC 2.7.1.11), encoded by 1423750_._3_._peg_._1419.
- CTP + D-Tagatose 6-phosphate <-> H+ + CDP + D-Tagatose 1,6-biphosphate in the cytosol. CTP:D-Tagatose 6-phosphate 1-phosphotransferase (EC 2.7.1.11), encoded by 1423750_._3_._peg_._1419.
- ATP + D-Tagatose 6-phosphate <-> ADP + H+ + D-Tagatose 1,6-biphosphate in the cytosol. ATP:D-tagatose-6-phosphate 1-phosphotransferase (EC 2.7.1.11, 2.7.1.144, 2.7.1.56), encoded by 1423750_._3_._peg_._1399 or 1423750_._3_._peg_._1656 or 1423750_._3_._peg_._1419 or 1423750_._3_._peg_._491.
- ITP + D-Tagatose 6-phosphate <-> H+ + IDP + D-Tagatose 1,6-biphosphate in the cytosol. ITP:D-Tagatose 6-phosphate 1-phosphotransferase (EC 2.7.1.11), encoded by 1423750_._3_._peg_._1419.
- D-Tagatose 1,6-biphosphate <-> Glycerone-phosphate + Glyceraldehyde3-phosphate in the cytosol. D-tagatose 1,6-bisphosphate D-glyceraldehyde-3-phosphate-lyase (glycerone-phosphate-forming) (EC 4.1.2.40), encoded by 1423750_._3_._peg_._480.
- H2O + Stachyose -> Galactose + Melitose in the cytosol. a-galactosidase (stachyose) (EC 3.2.1.22), encoded by 1423750_._3_._peg_._1347.
- H2O + Melitose -> Sucrose + Galactose in the cytosol. Raffinose galactohydrolase (EC 3.2.1.22), encoded by 1423750_._3_._peg_._1347.
- H2O + Sucrose -> D-Glucose + D-Fructose in the cytosol. sucrose glucohydrolase (EC 3.2.1.10, 3.2.1.20, 3.2.1.48), encoded by 1423750_._3_._peg_._412 or 1423750_._3_._peg_._452.
- H2O + Manninotriose -> Galactose + Melibiose in the cytosol. rxn03838 (EC 3.2.1.22), encoded by 1423750_._3_._peg_._1347.